One subsystem of Lactobacillus rhamnosus strain 308 (Tjmoutinho/Lactobacillus), a genome-scale metabolic model of Lacticaseibacillus rhamnosus: 6 reactions and 1 gene.
The model file names no subsystems; reactions are grouped by the subsystem or pathway that their identifiers have in BiGG, VMH, KEGG or MetaCyc, so a group may be only a fragment of its pathway.

1. Hexanoyl-CoA:acetyl-CoA C-acyltransferase, EC 2.3.1.16
   Acetyl-CoA + Hexanoyl-CoA ⇌ CoA + 3-Oxooctanoyl-CoA  (cytosol)
   Genes: 47715__SBML_DOTXSBML_DOT__peg_._242

2. Octanoyl-CoA:acetyl-CoA C-acyltransferase, EC 2.3.1.16
   Acetyl-CoA + Octanoyl-CoA ⇌ CoA + 3-Oxodecanoyl-CoA  (cytosol)
   Genes: 47715__SBML_DOTXSBML_DOT__peg_._242

3. myristoyl-CoA:acetylCoA C-myristoyltransferase, EC 2.3.1.155, 2.3.1.16
   Acetyl-CoA + Myristoyl-CoA ⇌ CoA + 3-Oxopalmitoyl-CoA  (cytosol)
   Genes: 47715__SBML_DOTXSBML_DOT__peg_._242

4. Decanoyl-CoA:acetyl-CoA C-acyltransferase, EC 2.3.1.16
   Acetyl-CoA + Decanoyl-CoA ⇌ CoA + 3-Oxododecanoyl-CoA  (cytosol)
   Genes: 47715__SBML_DOTXSBML_DOT__peg_._242

5. butanoyl-CoA:acetyl-CoA C-butanoyltransferase, EC 2.3.1.16, 2.3.1.9
   Acetyl-CoA + Butyryl-CoA ⇌ CoA + 3-Oxohexanoyl-CoA  (cytosol)
   Genes: 47715__SBML_DOTXSBML_DOT__peg_._242 or 47715__SBML_DOTXSBML_DOT__peg_._242

6. Lauroyl-CoA:acetyl-CoA C-acyltransferase, EC 2.3.1.16
   Acetyl-CoA + Lauroyl-CoA ⇌ CoA + 3-Oxotetradecanoyl-CoA  (cytosol)
   Genes: 47715__SBML_DOTXSBML_DOT__peg_._242

Subsystem: Fatty acid elongation